A KEGG organism pathway
Organism: Helicobacter pylori B38 (Prokaryotes > Bacteria > Campylobacterota > Helicobacter)
Projected from a reference pathway through KEGG orthologs, so not all of it need apply to this organism.
Only part of this genome's gene assignments is listed here.

Reaction sequence 1:
1) UDP => dUDP. dUDP + Thioredoxin disulfide + H2O <=> Thioredoxin + UDP (R02018, EC 1.17.4.1). Catalysed by ribonucleoside-diphosphate reductase alpha chain: nrdA (HELPY_0691); ribonucleoside-diphosphate reductase beta chain: nrdB (HELPY_1060).
2) dUDP <=> dUTP. ATP + dUDP <=> ADP + dUTP (R02331, EC 2.7.4.6). Catalysed by nucleoside-diphosphate kinase: ndk (HELPY_0201).
3) dUTP => dUMP. dUTP + H2O <=> dUMP + Diphosphate (R02100, EC 3.6.1.23). Catalysed by dUTP diphosphatase: dut (HELPY_0487).
4) dUMP => dTMP. 5,10-Methylenetetrahydrofolate + dUMP + NADPH + H+ <=> Tetrahydrofolate + dTMP + NADP+ (R06613, EC 2.1.1.148). Catalysed by thymidylate synthase (FAD): thyX (HELPY_1504).
5) dTMP => dTDP. ATP + dTMP <=> ADP + dTDP (R02094, EC 2.7.4.9). Catalysed by dTMP kinase: tmK (HELPY_1447).
6) dTDP <=> dTTP. ATP + dTDP <=> ADP + dTTP (R02093, EC 2.7.4.6). Catalysed by nucleoside-diphosphate kinase: ndk.

Reaction sequence 2:
1) UMP <=> UDP. ATP + UMP <=> ADP + UDP (R00158, EC 2.7.4.22). Catalysed by uridylate kinase: pyrH (HELPY_0587).
2) UDP <=> UTP. ATP + UDP <=> ADP + UTP (R00156, EC 2.7.4.6). Catalysed by nucleoside-diphosphate kinase: ndk.
3) UTP => CTP. ATP + UTP + Ammonia <=> ADP + Orthophosphate + CTP (R00571, EC 6.3.4.2). Catalysed by CTP synthase: pyrG (HELPY_0352). Alternatively: ATP + UTP + L-Glutamine + H2O <=> ADP + Orthophosphate + CTP + L-Glutamate (R00573, EC 6.3.4.2). Catalysed by CTP synthase: pyrG.
4) CTP <=> CDP. ATP + CDP <=> ADP + CTP (R00570, EC 2.7.4.6). Catalysed by nucleoside-diphosphate kinase: ndk.

Reaction sequence 3:
1) ADP => dADP. dADP + Thioredoxin disulfide + H2O <=> Thioredoxin + ADP (R02017, EC 1.17.4.1). Catalysed by ribonucleoside-diphosphate reductase alpha chain: nrdA; ribonucleoside-diphosphate reductase beta chain: nrdB.
2) dADP => dATP. ATP + dADP <=> ADP + dATP (R01137, EC 2.7.4.6). Catalysed by nucleoside-diphosphate kinase: ndk.
3) New starting compound: GDP => dGDP. dGDP + Thioredoxin disulfide + H2O <=> GDP + Thioredoxin (R02019, EC 1.17.4.1). Catalysed by ribonucleoside-diphosphate reductase alpha chain: nrdA; ribonucleoside-diphosphate reductase beta chain: nrdB.
4) dGDP => dGTP. ATP + dGDP <=> ADP + dGTP (R01857, EC 2.7.4.6). Catalysed by nucleoside-diphosphate kinase: ndk.
5) New starting compound: CDP => dCDP. dCDP + Thioredoxin disulfide + H2O <=> Thioredoxin + CDP (R02024, EC 1.17.4.1). Catalysed by ribonucleoside-diphosphate reductase alpha chain: nrdA; ribonucleoside-diphosphate reductase beta chain: nrdB.
6) dCDP <=> dCTP. ATP + dCDP <=> ADP + dCTP (R02326, EC 2.7.4.6). Catalysed by nucleoside-diphosphate kinase: ndk.
7) New starting compound: UDP => dUDP. Reaction R02018 (nrdA, nrdB), as in step 1 of reaction sequence 1.
8) dUDP <=> dUTP. Reaction R02331 (ndk), as in step 2 of reaction sequence 1.

Reaction sequence 4:
1) L-Glutamine => Carbamoyl phosphate. 2 ATP + L-Glutamine + HCO3- + H2O <=> 2 ADP + Orthophosphate + L-Glutamate + Carbamoyl phosphate (R00575, EC 6.3.5.5). Catalysed by carbamoyl-phosphate synthase large subunit: pyrAb (HELPY_0903); carbamoyl-phosphate synthase small subunit: carA (HELPY_1212).
2) Carbamoyl phosphate => N-Carbamoyl-L-aspartate. Carbamoyl phosphate + L-Aspartate <=> Orthophosphate + N-Carbamoyl-L-aspartate (R01397, EC 2.1.3.2). Catalysed by aspartate carbamoyltransferase catalytic subunit: pyrB (HELPY_0369).
3) N-Carbamoyl-L-aspartate <=> (S)-Dihydroorotate. (S)-Dihydroorotate + H2O <=> N-Carbamoyl-L-aspartate (R01993, EC 3.5.2.3). Catalysed by dihydroorotase: pyrC (HELPY_0272), pyrC2 (HELPY_0794).
4) (S)-Dihydroorotate <=> Orotate. (S)-Dihydroorotate + Quinone <=> Orotate + Hydroquinone (R01868, EC 1.3.5.2). Catalysed by dihydroorotate dehydrogenase: pyrD (HELPY_0442).
5) Orotate + 5-Phospho-alpha-D-ribose 1-diphosphate <=> Orotidine 5'-phosphate. Orotidine 5'-phosphate + Diphosphate <=> Orotate + 5-Phospho-alpha-D-ribose 1-diphosphate (R01870, EC 2.4.2.10). Catalysed by orotate phosphoribosyltransferase: pyrE (HELPY_1233).
6) Orotidine 5'-phosphate => UMP. Orotidine 5'-phosphate <=> UMP + CO2 (R00965, EC 4.1.1.23). Catalysed by orotidine-5'-phosphate decarboxylase: pyrF (HELPY_0005).

Further reactions:
* UMP => Uridine. UMP + H2O <=> Uridine + Orthophosphate (R00963, EC 3.1.3.5). Catalysed by 5'/3'-nucleotidase: surE (HELPY_0914).
* dUMP => dUDP. ATP + dUMP <=> ADP + dUDP (R02098, EC 2.7.4.9). Catalysed by dTMP kinase: tmK.
* dUMP => Deoxyuridine. dUMP + H2O <=> Deoxyuridine + Orthophosphate (R02102, EC 3.1.3.5). Catalysed by 5'/3'-nucleotidase: surE.
* dTMP => Thymidine. dTMP + H2O <=> Thymidine + Orthophosphate (R01569, EC 3.1.3.5). Catalysed by 5'/3'-nucleotidase: surE.
* CMP => Cytidine. CMP + H2O <=> Cytidine + Orthophosphate (R00511, EC 3.1.3.5). Catalysed by 5'/3'-nucleotidase: surE.
* dCMP => Deoxycytidine. dCMP + H2O <=> Deoxycytidine + Orthophosphate (R01664, EC 3.1.3.5). Catalysed by 5'/3'-nucleotidase: surE.
* 2'-Deoxy-5-hydroxymethylcytidine-5'-diphosphate => 2'-Deoxy-5-hydroxymethylcytidine-5'-triphosphate. 2'-Deoxy-5-hydroxymethylcytidine-5'-diphosphate + ATP <=> 2'-Deoxy-5-hydroxymethylcytidine-5'-triphosphate + ADP (R00139, EC 2.7.4.6). Catalysed by nucleoside-diphosphate kinase: ndk.
* dCTP => dUTP. dCTP + H2O <=> dUTP + Ammonia (R02325, EC 3.5.4.13). Catalysed by dCTP deaminase: dcd (HELPY_1053).
* 2',3'-Cyclic UMP => 3'-UMP. 2',3'-Cyclic UMP + H2O <=> 3'-UMP (R03538, EC 3.1.4.16). Catalysed by 2',3'-cyclic-nucleotide 2'-phosphodiesterase / 3'-nucleotidase: cpdB (HELPY_0102).
* 3'-UMP => Uridine. 3'-UMP + H2O <=> Uridine + Orthophosphate (R01877, EC 3.1.3.6). Catalysed by 2',3'-cyclic-nucleotide 2'-phosphodiesterase / 3'-nucleotidase: cpdB; 5'/3'-nucleotidase: surE.
* 2',3'-Cyclic CMP => 3'-CMP. 2',3'-Cyclic CMP + H2O <=> 3'-CMP (R03929, EC 3.1.4.16). Catalysed by 2',3'-cyclic-nucleotide 2'-phosphodiesterase / 3'-nucleotidase: cpdB.
* 3'-CMP => Cytidine. 3'-CMP + H2O <=> Cytidine + Orthophosphate (R02370, EC 3.1.3.6). Catalysed by 2',3'-cyclic-nucleotide 2'-phosphodiesterase / 3'-nucleotidase: cpdB; 5'/3'-nucleotidase: surE.

This pathway is Pyrimidine metabolism - Helicobacter pylori B38.
KEGG pathway hpb00240
Class: Metabolism > Nucleotide metabolism

Modules complete in this genome:
* Pyrimidine ribonucleotide biosynthesis, UMP => UDP/UTP,CDP/CTP (M00052)
* Deoxyribonucleotide biosynthesis, ADP/GDP/CDP/UDP => dATP/dGTP/dCTP/dUTP (M00053)
* Pyrimidine deoxyribonucleotide biosynthesis, UDP => dTTP (M00938)
